Valine, leucine, and isoleucine metabolism in Clostridium sp Marseille P2538
Subsystem of AGORA2 Clostridium sp Marseille P2538, a genome-scale metabolic model of Clostridium sp Marseille P2538, version 2.01. It holds 17 reactions and 18 genes.

reaction | equation | compartment | EC | gene rule | PMID
(R)-2,3-Dihydroxy-3-methylpentanoate:NADP+ oxidoreductase | (R)-2,3-Dihydroxy-3-methylpentanoate + NADP+ <-> (R)-3-Hydroxy-3-methyl-2-oxopentanoate + H+ + NADPH | cytosol | 1.1.1.86 | BN6689_RS08365 | -
dihydroxy-acid dehydratase (2,3-dihydroxy-3-methylbutanoate) | (R)-2,3-Dihydroxy-3-methylbutanoate -> 3-methyl-2-oxobutanoate + H2O | cytosol | 4.2.1.9 | BN6689_RS07720 or BN6689_RS07855 | -
3-methyl-2-oxobutanoate synthase | 3-Carboxy-3-hydroxy-4-methylpentanoate + CoA + H+ <-> 3-methyl-2-oxobutanoate + Acetyl-CoA + H2O | cytosol | 2.3.3.13, 4.1.3.12 | BN6689_RS10110 | -
Valine Transaminase | 2-Oxoglutarate + L-valine <-> 3-methyl-2-oxobutanoate + L-glutamate | cytosol | 2.6.1.42, 2.6.1.6 | BN6689_RS11805 | -
Isoleucine Transaminase | 2-Oxoglutarate + L-isoleucine <-> 3-methyl-2-oxopentanoate + L-glutamate | cytosol | 2.6.1.42 | BN6689_RS11805 | -
Leucine Transaminase | 2-Oxoglutarate + L-leucine <-> 4-methyl-2-oxopentanoate + L-glutamate | cytosol | 2.6.1.42, 2.6.1.6, 2.6.1.67 | BN6689_RS11805 | -
Dihydroxy-acid dehydratase (2,3-dihydroxy-3-methylpentanoate) | (R)-2,3-Dihydroxy-3-methylpentanoate -> 3-methyl-2-oxopentanoate + H2O | cytosol | 4.2.1.9 | BN6689_RS07720 or BN6689_RS07855 | -
(2R,3S)-3-methylmalate:NAD+ oxidoreductase | D-erythro-3-Methylmalate + NAD+ -> 2-Oxobutanoate + CO2 + NADH | cytosol | - | BN6689_RS07850 | -
(S)-2-Aceto-2-hydroxybutanoate pyruvate-lyase (carboxylating) | 2-Oxobutanoate + Hydroxy ethyl Thiamin diphosphate <-> (S)-2-Aceto-2-hydroxybutanoate + Thiamine diphosphate | cytosol | 2.2.1.6 | (BN6689_RS08360 or BN6689_RS11810) and (BN6689_RS07860 or BN6689_RS11815) | -
pyruvatethiamin diphosphate acetaldehydetransferase | H+ + Pyruvate + Thiamine diphosphate -> CO2 + Hydroxy ethyl Thiamin diphosphate | cytosol | 2.2.1.6 | (BN6689_RS08360 or BN6689_RS11810) and (BN6689_RS11815 or BN6689_RS07860) | -
3-isopropylmalate dehydrogenase (EC 1.1.1.85) | 3-Carboxy-2-hydroxy-4-methylpentanoate + NAD+ <-> 3-Carboxy-4-methyl-2-oxopentanoate + H+ + NADH | cytosol | 1.1.1.85 | BN6689_RS07850 | -
3-isopropylmalate dehydratase | 3-Carboxy-2-hydroxy-4-methylpentanoate <-> 2-Isopropylmaleate + H2O | cytosol | 4.2.1.33 | (BN6689_RS07140 or BN6689_RS14275) or ((BN6689_RS14280 or BN6689_RS07135) and (BN6689_RS07140 or BN6689_RS14275)) or (BN6689_RS14280 or BN6689_RS07135) | -
2-isopropylmalate hydratase | 2-Isopropylmaleate + H2O <-> 3-Carboxy-3-hydroxy-4-methylpentanoate | cytosol | 4.2.1.33 | (BN6689_RS14275 or BN6689_RS07140) or ((BN6689_RS07140 or BN6689_RS14275) and (BN6689_RS14280 or BN6689_RS07135)) or (BN6689_RS07135 or BN6689_RS14280) | -
ketol-acid reductoisomerase (2,3-dihydroxy-3-methylbutanoate) | (R)-2,3-Dihydroxy-3-methylbutanoate + NADP+ <-> (S)-2-Acetolactate + H+ + NADPH | cytosol | 1.1.1.86 | BN6689_RS08365 | -
ketol-acid reductoisomerase (2,3-dihydroxy-3-methylbutanoate) | (R)-2,3-Dihydroxy-3-methylbutanoate + NADP+ <-> 2-Oxo-3-hydroxyisovalerate + H+ + NADPH | cytosol | 1.1.1.86 | BN6689_RS08365 | -
Methylmalonyl Coenzyme A Decarboxylase | H+ + (S)-methylmalonyl-CoA(5-) -> CO2 + Propanoyl-CoA | cytosol | 4.1.1.9 | BN6689_RS10045 or (BN6689_RS10040 or BN6689_RS10060) | -
methylmalonate-semialdehyde dehydrogenase (propanol) | CoA + NAD+ + Propanal -> H+ + NADH + Propanoyl-CoA | cytosol | 1.2.1.27 | BN6689_RS06700 | -